Ubiquinone and other terpenoid-quinone biosynthesis in Staphylococcus aureus ST228 15532
Subsystem of AGORA2 Staphylococcus aureus ST228 15532, a genome-scale metabolic model of Staphylococcus aureus ST228 15532, version 2.01. It holds 24 reactions and 11 genes.

reaction | equation | compartment | EC | gene rule | PMID
HBZOPT: Hydroxybenzoate octaprenyltransferase | 4-hydroxybenzoate + all-trans-Octaprenyl diphosphate → 3-Octaprenyl-4-hydroxybenzoate + Diphosphate | cytosol | 2.5.1.39 | - | -
OPHBDC: Octaprenyl-hydroxybenzoate decarboxylase | 3-Octaprenyl-4-hydroxybenzoate + H+ → 2-Octaprenylphenol + CO2 | cytosol | 4.1.1.- | - | -
OPHHX3: 2-Octaprenylphenol hydroxylase (anaerobic) | 2-Octaprenylphenol + 2 ATP + 3 H2O + NAD+ → 2-Octaprenyl-6-hydroxyphenol + 2 ADP + 3 H+ + NADH + 2 phosphate | cytosol | - | - | -
OHPHM: 2-octaprenyl-6-hydroxyphenol methylase | 2-Octaprenyl-6-hydroxyphenol + S-Adenosyl-L-methionine → 2-Octaprenyl-6-methoxyphenol + S-Adenosyl-L-homocysteine + H+ | cytosol | 2.1.1.222, 2.1.1.64 | - | -
OMPHHX3: 2-octaprenyl-6-methoxyphenol hydroxylase (anaerobic) | 2-Octaprenyl-6-methoxyphenol + 2 ATP + 3 H2O + NAD+ → 2-Octaprenyl-6-methoxy-1,4-benzoquinol + 2 ADP + 3 H+ + NADH + 2 phosphate | cytosol | 1.14.13.- | - | -
OMBZLM: 2-Octaprenyl-6-methoxy-benzoquinol methylase | 2-Octaprenyl-6-methoxy-1,4-benzoquinol + S-Adenosyl-L-methionine → 2-Octaprenyl-3-methyl-6-methoxy- 1,4-benzoquinol + S-Adenosyl-L-homocysteine + H+ | cytosol | 2.1.1.201 | - | -
OMMBLHX3: 2-Octaprenyl-3-methyl-6-methoxy-1,4-benzoquinol hydroxylase (anaerobic) | 2-Octaprenyl-3-methyl-6-methoxy- 1,4-benzoquinol + 2 ATP + 3 H2O + NAD+ → 2-Octaprenyl-3-methyl-5-hydroxy-6-methoxy-1,4-benzoquinol + 2 ADP + 3 H+ + NADH + 2 phosphate | cytosol | 1.14.13.- | - | -
DMQMT: 3-Dimethylubiquinonol 3-methyltransferase | 2-Octaprenyl-3-methyl-5-hydroxy-6-methoxy-1,4-benzoquinol + S-Adenosyl-L-methionine → S-Adenosyl-L-homocysteine + H+ + Ubiquinol-8 | cytosol | 2.1.1.64 | - | -
AMMQT72: S-adenosylmethione,2-demthylmenaquinone methyltransferase (menaquinone 7) | S-Adenosyl-L-homocysteine + Menaquinol 7 + NADP+ → 2-Demethylmenaquinone 7 + S-Adenosyl-L-methionine + NADPH | cytosol | - | - | -
DHNAOT7: 1,4-dihydroxy-2-naphthoate polyprenyltransferase | 2-Demethylmenaquinone 7 + CO2 + NADH + Diphosphate → 1,4-Dihydroxy-2-naphthoate + all-trans-Heptaprenyl diphosphate + NAD+ | cytosol | 2.5.1.74 | - | -
DHNAOT: 1,4-dihydroxy-2-naphthoate octaprenyltransferase | 1,4-Dihydroxy-2-naphthoate + all-trans-Octaprenyl diphosphate → 2-Demethylmenaquinone 8 + CO2 + H+ + Diphosphate | cytosol | - | 1075078.3.901.peg | -
AMMQT8r: S-adenosylmethione:2-demthylmenaquinone methyltransferase (menaquinone 8) | 2-Demethylmenaquinone 8 + S-Adenosyl-L-methionine ⇌ S-Adenosyl-L-homocysteine + H+ + Menaquinone 8 | cytosol | - | 1075078.3.234.peg or 1075078.3.1331.peg | -
DHNAOT4: 1,4-dihydroxy-2-naphthoate octaprenyltransferase | 1,4-Dihydroxy-2-naphthoate + H+ + all-trans-Octaprenyl diphosphate → 2-Demethylmenaquinol 8 + CO2 + Diphosphate | cytosol | 2.5.1.74 | - | -
AMMQLT8: S-adenosylmethione:2-demthylmenaquinole methyltransferase (menaquinone 8) | 2-Demethylmenaquinol 8 + S-Adenosyl-L-methionine → S-Adenosyl-L-homocysteine + H+ + Menaquinol 8 | cytosol | 2.1.1.163 | - | -
2S6HCC: 2 succinyl 6 hydroxy 2 4 cyclohexadiene 1 carboxylate synthase | 2-Oxoglutarate + H+ + Isochorismate ⇌ 2-Succinyl-6-hydroxy-2,4-cyclohexadiene-1-carboxylate + CO2 + Pyruvate | cytosol | 4.2.99.20, 2.2.1.9 | - | -
SUCBZS: O-succinylbenzoate-CoA synthase | 2-Succinyl-6-hydroxy-2,4-cyclohexadiene-1-carboxylate → H2O + o-Succinylbenzoate | cytosol | 4.2.1.- | 1075078.3.1655.peg | -
SUCBZL: o-succinylbenzoate-CoA ligase | ATP + CoA + o-Succinylbenzoate → AMP + Diphosphate + O-Succinylbenzoyl-CoA | cytosol | 6.2.1.26 | 1075078.3.1656.peg | -
DHNAS: 1,4-dihydroxy-2-naphthoyl-CoA synthase | H+ + O-Succinylbenzoyl-CoA → 1,4-Dihydroxy-2-naphthoyl-CoA + H2O | cytosol | - | Staphylococcus_aureus_ST228_15532__.RAST.CDS.911 | -
NCOAH: 1,4-dihydroxy-2-naphthoyl-CoA hydrolase | 1,4-Dihydroxy-2-naphthoyl-CoA + H2O → CoA + 1,4-Dihydroxy-2-naphthoate + H+ | cytosol | - | 1075078.3.805.peg | -
NPHS: naphthoate synthase | O-Succinylbenzoyl-CoA → CoA + 1,4-Dihydroxy-2-naphthoate | cytosol | 4.1.3.36 | 1075078.3.905.peg | -
4HPL: 4-hydroxybenzoate:pyruvate ligase, reversible | 4-hydroxybenzoate + Pyruvate ⇌ chorismate | cytosol | - | - | -
ICHORS: isochorismate synthase | chorismate ⇌ Isochorismate | cytosol | 5.4.99.6 | 1075078.3.902.peg | -
SEPHCHS: 2-succinyl-5-enolpyruvyl-6-hydroxy-3-cyclohexene-1-carboxylic-acid synthase | 2-Oxoglutarate + H+ + Isochorismate → 2-Succinyl-5-enolpyruvyl-6-hydroxy-3-cyclohexene-1-carboxylate + CO2 | cytosol | 2.2.1.9 | 1075078.3.903.peg | -
SHCHCS3: 2-succinyl-6-hydroxy-2,4-cyclohexadiene-1-carboxylate synthase | 2-Succinyl-5-enolpyruvyl-6-hydroxy-3-cyclohexene-1-carboxylate → 2-Succinyl-6-hydroxy-2,4-cyclohexadiene-1-carboxylate + Pyruvate | cytosol | 4.2.99.20 | 1075078.3.904.peg | -

Genes: 1075078.3.234.peg, 1075078.3.1331.peg, 1075078.3.901.peg, Staphylococcus_aureus_ST228_15532__.RAST.CDS.911, 1075078.3.902.peg, 1075078.3.805.peg, 1075078.3.905.peg, 1075078.3.903.peg, 1075078.3.904.peg, 1075078.3.1656.peg, 1075078.3.1655.peg